Pentose and glucuronate interconversions in Ignavibacterium album (strain DSM 19864 / JCM 16511 / NBRC 101810 / Mat9-16)
Subsystem of Path2Models BMID000000142099, a genome-scale metabolic model of Ignavibacterium album (strain DSM 19864 / JCM 16511 / NBRC 101810 / Mat9-16). It holds 3 reactions and 3 genes.
The model assigns no subsystems; reactions are grouped by the KEGG pathway of their KEGG reaction, so a group may be only a fragment of its pathway. Arrows are two-way because the pipeline did not curate directions.

- D-xylulose 5-phosphate(2-) ⇌ D-ribulose 5-phosphate(2-) in the intracellular. D-Ribulose-5-phosphate 3-epimerase (EC 5.1.3.1), encoded by IALB_1595.
- acceptor beta-D-glucuronoside + H2O ⇌ D-glucopyranuronate + a primary alcohol in the intracellular. beta-D-glucuronoside glucuronosohydrolase (EC 3.2.1.31), encoded by IALB_2586.
- H2O + UDP-D-glucose(2-) + 2 NAD(+) ⇌ 3 H(+) + 2 NADH(2-) + UDP-alpha-D-glucuronate(3-) in the intracellular. UDP-glucose:NAD+ 6-oxidoreductase (EC 1.1.1.22), encoded by IALB_1404.

Genes: IALB_1595, IALB_2586, IALB_1404